Model Exported from COBRA Toolbox (sybirg/S12_gem): L-citrulline biosynthesis
Organism: an organism or community that the file does not name
4 reactions and 6 genes.

- 2-oxoglutarate + L-ornithine ⇌ L-glutamate + L-glutamate-5-semialdehyde in the unknownCompartment1. ornithine aminotransferase;ornithine delta-transaminase;ornithine delta-aminotransferase;ornithine-delta-aminotransferase, encoded by RPPX_RS02295 or RPPX_RS07400.
- ATP + L-glutamate → ADP + gamma-L-glutamyl 5-phosphate in the unknownCompartment1. glutamate 5-kinase;gamma-glutamyl kinase, encoded by RPPX_RS05730.
- gamma-L-glutamyl 5-phosphate + NADPH + H+ → L-glutamate-5-semialdehyde + NADP+ + phosphate in the unknownCompartment1. glutamate-5-semialdehyde dehydrogenase;gamma-glutamyl phosphate reductase, encoded by RPPX_RS12680.
- carbamoyl phosphate + L-ornithine ⇌ L-citrulline + H+ + phosphate in the unknownCompartment1. L-ornithine carbamoyltransferase;ornithine carbamoyltransferase, catabolic, encoded by RPPX_RS03730 or RPPX_RS04125.

Genes: RPPX_RS12680, RPPX_RS05730, RPPX_RS02295, RPPX_RS07400, RPPX_RS03730, RPPX_RS04125